Pathway: Terpenoid backbone biosynthesis - Campylobacter fetus subsp. fetus 04/554
KEGG pathway cft00900
Organism: Campylobacter fetus subsp. fetus 04/554 (Prokaryotes > Bacteria > Campylobacterota > Campylobacter)
Genes are placed on KEGG's reference pathway by orthology. The organism may not use every step.
Class: Metabolism > Metabolism of terpenoids and polyketides

C5 isoprenoid biosynthesis, non-mevalonate pathway (module M00096, partly present)
1. D-Glyceraldehyde 3-phosphate + Pyruvate <=> 1-Deoxy-D-xylulose 5-phosphate. Pyruvate + D-Glyceraldehyde 3-phosphate <=> 1-Deoxy-D-xylulose 5-phosphate + CO2 (R05636, EC 2.2.1.7). Catalysed by 1-deoxy-D-xylulose-5-phosphate synthase: dxs (CFF04554_0264).
2. 1-Deoxy-D-xylulose 5-phosphate => 2-C-Methyl-D-erythritol 4-phosphate. 2-C-Methyl-D-erythritol 4-phosphate + NADP+ <=> 1-Deoxy-D-xylulose 5-phosphate + NADPH + H+ (R05688, EC 1.1.1.267). Catalysed by 1-deoxy-D-xylulose-5-phosphate reductoisomerase: dxr (CFF04554_0210).
3. 2-C-Methyl-D-erythritol 4-phosphate => 4-(Cytidine 5'-diphospho)-2-C-methyl-D-erythritol. 2-C-Methyl-D-erythritol 4-phosphate + CTP <=> 4-(Cytidine 5'-diphospho)-2-C-methyl-D-erythritol + Diphosphate (R05633, EC 2.7.7.60). Catalysed by 2-C-methyl-D-erythritol 4-phosphate cytidylyltransferase / 2-C-methyl-D-erythritol 2,4-cyclodiphosphate synthase: ispDF (CFF04554_0408).
4. 4-(Cytidine 5'-diphospho)-2-C-methyl-D-erythritol => 2-Phospho-4-(cytidine 5'-diphospho)-2-C-methyl-D-erythritol. 4-(Cytidine 5'-diphospho)-2-C-methyl-D-erythritol + ATP <=> 2-Phospho-4-(cytidine 5'-diphospho)-2-C-methyl-D-erythritol + ADP (R05634, EC 2.7.1.148). Catalysed by 4-diphosphocytidyl-2-C-methyl-D-erythritol kinase: ispE (CFF04554_0721).
5. 2-Phospho-4-(cytidine 5'-diphospho)-2-C-methyl-D-erythritol => 2-C-Methyl-D-erythritol 2,4-cyclodiphosphate. 2-Phospho-4-(cytidine 5'-diphospho)-2-C-methyl-D-erythritol <=> 2-C-Methyl-D-erythritol 2,4-cyclodiphosphate + CMP (R05637, EC 4.6.1.12). Catalysed by 2-C-methyl-D-erythritol 4-phosphate cytidylyltransferase / 2-C-methyl-D-erythritol 2,4-cyclodiphosphate synthase: ispDF.
6. 2-C-Methyl-D-erythritol 2,4-cyclodiphosphate => 1-Hydroxy-2-methyl-2-butenyl 4-diphosphate. 2-C-Methyl-D-erythritol 2,4-cyclodiphosphate + 2 Reduced ferredoxin <=> 1-Hydroxy-2-methyl-2-butenyl 4-diphosphate + H2O + 2 Oxidized ferredoxin (R08689, EC 1.17.7.1). Catalysed by (E)-4-hydroxy-3-methylbut-2-enyl-diphosphate synthase: ispG (CFF04554_0981). Alternatively: 1-Hydroxy-2-methyl-2-butenyl 4-diphosphate + H2O + Oxidized flavodoxin <=> 2-C-Methyl-D-erythritol 2,4-cyclodiphosphate + Reduced flavodoxin (R10859, EC 1.17.7.3). Catalysed by (E)-4-hydroxy-3-methylbut-2-enyl-diphosphate synthase: ispG.
7. 1-Hydroxy-2-methyl-2-butenyl 4-diphosphate => Isopentenyl diphosphate. 1-Hydroxy-2-methyl-2-butenyl 4-diphosphate + 2 Reduced ferredoxin + 2 H+ <=> Isopentenyl diphosphate + 2 Oxidized ferredoxin + H2O (R05884, EC 1.17.7.4). Catalysed by 4-hydroxy-3-methylbut-2-en-1-yl diphosphate reductase: ispH (CFF04554_1278).
8. Isopentenyl diphosphate <=> Dimethylallyl diphosphate. Reaction R01123. No gene is listed for this step.

C10-C20 isoprenoid biosynthesis, bacteria (module M00364, partly present)
1. Dimethylallyl diphosphate + Isopentenyl diphosphate => Geranyl diphosphate. Dimethylallyl diphosphate + Isopentenyl diphosphate <=> Diphosphate + Geranyl diphosphate (R01658, EC 2.5.1.1). Catalysed by geranylgeranyl diphosphate synthase, type II: ispA (CFF04554_0068).
2. Geranyl diphosphate + Isopentenyl diphosphate => trans,trans-Farnesyl diphosphate. Geranyl diphosphate + Isopentenyl diphosphate <=> Diphosphate + trans,trans-Farnesyl diphosphate (R02003, EC 2.5.1.10). Catalysed by geranylgeranyl diphosphate synthase, type II: ispA.
3. trans,trans-Farnesyl diphosphate + Isopentenyl diphosphate => Geranylgeranyl diphosphate. trans,trans-Farnesyl diphosphate + Isopentenyl diphosphate <=> Diphosphate + Geranylgeranyl diphosphate (R02061, EC 2.5.1.29). Catalysed by geranylgeranyl diphosphate synthase, type II: ispA.

Further reactions
- trans-Anhydromevalonate 5-phosphate => Isopentenyl phosphate. trans-Anhydromevalonate 5-phosphate <=> Isopentenyl phosphate + CO2 (R12895, EC 4.1.1.126). Catalysed by flavin prenyltransferase: ubiX (CFF04554_1664).
- 1-Hydroxy-2-methyl-2-butenyl 4-diphosphate => Dimethylallyl diphosphate. Dimethylallyl diphosphate + 2 Oxidized ferredoxin + H2O <=> 1-Hydroxy-2-methyl-2-butenyl 4-diphosphate + 2 Reduced ferredoxin + 2 H+ (R08210, EC 1.17.7.4). Catalysed by 4-hydroxy-3-methylbut-2-en-1-yl diphosphate reductase: ispH.
- trans,trans-Farnesyl diphosphate => di-trans,poly-cis-Undecaprenyl diphosphate. trans,trans-Farnesyl diphosphate + 8 Isopentenyl diphosphate <=> di-trans,poly-cis-Undecaprenyl diphosphate + 8 Diphosphate (R06447, EC 2.5.1.31). Catalysed by undecaprenyl diphosphate synthase: uppS (CFF04554_0757).
- trans,trans-Farnesyl diphosphate => all-trans-Octaprenyl diphosphate. trans,trans-Farnesyl diphosphate + 5 Isopentenyl diphosphate <=> all-trans-Octaprenyl diphosphate + 5 Diphosphate (R09248, EC 2.5.1.90). Catalysed by octaprenyl-diphosphate synthase: ispB (CFF04554_0696).
